One subsystem of Lactobacillus crispatus strain VMC8 (Tjmoutinho/Lactobacillus), a genome-scale metabolic model of Lactobacillus crispatus: 4 reactions and 2 genes.
The model file names no subsystems; reactions are grouped by the subsystem or pathway that their identifiers have in BiGG, VMH, KEGG or MetaCyc, so a group may be only a fragment of its pathway.

1. rxn07875, EC 1.2.1.-, 1.2.1.86
   H2O + NAD + Geranial <=> NADH + 2 H+ + Geranic acid  (cytosol)
   Genes: 47770__SBML_DOT!SBML_DOT__peg_._2108

2. 3-hydroxy-3-(4-methylpent-3-en-1-yl)glutaryl-CoA acetate-lyase (7-methyl-3-oxooct-6-enoyl-CoA-forming), EC 4.1.3.26, 4.1.3.4
   3-Hydroxy-3-(4-methylpent-3-en-1-yl)glutaryl-CoA <=> Acetate + 7-Methyl-3-oxo-6-octenoyl-CoA  (cytosol)
   Genes: 47770__SBML_DOT!SBML_DOT__peg_._1002

3. rxn07876, EC 1.2.1.-
   H2O + NAD + (R)-(+)-Citronellal <=> NADH + 2 H+ + Citronellate  (cytosol)
   Genes: 47770__SBML_DOT!SBML_DOT__peg_._2108

4. rxn07885, EC 1.2.1.-
   H2O + NAD + (S)-(-)-Citronellal <=> NADH + 2 H+ + Citronellate  (cytosol)
   Genes: 47770__SBML_DOT!SBML_DOT__peg_._2108

Genes: 47770__SBML_DOT!SBML_DOT__peg_._2108, 47770__SBML_DOT!SBML_DOT__peg_._1002

Subsystem: Geraniol degradation